Path2Models BMID000000142558: Tyrosine metabolism
Organism: Bacillus amyloliquefaciens IT-45
8 reactions and 8 genes.
The model assigns no subsystems; reactions are grouped by the KEGG pathway of their KEGG reaction, so a group may be only a fragment of its pathway. Arrows are two-way because the pipeline did not curate directions.

reaction | equation | compartment | EC | gene rule | PMID
MNXR4910_i: Succinate-semialdehyde:NADP+ oxidoreductase | 2 H(+) + succinate(2-) + NADPH <-> 4-oxobutanoate + H2O + NADP(+) | intracellular | 1.2.1.16, 1.2.1.79 | KSO_017610 | -
MNXR4909_i: Succinate-semialdehyde:NAD+ oxidoreductase | 2 H(+) + NADH(2-) + succinate(2-) <-> 4-oxobutanoate + H2O + NAD(+) | intracellular | 1.2.1.16, 1.2.1.24 | KSO_017610 | -
MNXR111_i: 3,4-dihydroxyphenylethyleneglycol:NAD+ oxidoreductase | 3,4-dihydroxyphenylethyleneglycol + NAD(+) <-> H(+) + NADH(2-) + 3,4-dihydroxymandelaldehyde | intracellular | 1.1.1.1 | KSO_010635 or KSO_016805 or KSO_017895 | -
MNXR10295_i: 4-hydroxyphenylacetate,NADH:oxygen oxidoreductase (3-hydroxylating) | H2O + (3,4-dihydroxyphenyl)acetate + NAD(+) <-> H(+) + NADH(2-) + dioxygen + 4-hydroxyphenylacetate | intracellular | 1.14.14.9 | KSO_018345 | -
MNXR15304_i: 3-Hydroxyphenylacetate,NADH:oxygen oxidoreductase (3-hydroxylating) | H2O + (3,4-dihydroxyphenyl)acetate + NAD(+) <-> H(+) + NADH(2-) + 3-hydroxyphenylacetate + dioxygen | intracellular | 1.14.14.9 | KSO_018345 | -
MNXR14134_i: L-Tyrosine:oxygen oxidoreductase (deaminating) | H(+) + H2O + dioxygen + L-tyrosine zwitterion <-> H(+) + NH4(+) + 3-(4-hydroxyphenyl)pyruvate + hydrogen peroxide | intracellular | 1.4.3.2 | KSO_009030 or KSO_009160 or KSO_014975 | -
MNXR32524_i: L-tyrosine:2-oxoglutarate aminotransferase | 2-oxoglutarate + L-tyrosine zwitterion <-> 3-(4-hydroxyphenyl)pyruvate + L-glutamate | intracellular | 2.6.1.1, 2.6.1.5, 2.6.1.57, 2.6.1.9 | KSO_009160 or KSO_014975 or KSO_009030 | -
MNXR18726_i: L-tyrosine:pyruvate aminotransferase | pyruvate + L-tyrosine zwitterion <-> 3-(4-hydroxyphenyl)pyruvate + L-alanine zwitterion | intracellular | 2.6.1.58 | KSO_009030 or KSO_009160 or KSO_014975 | -